cyanatedegradation in an organism or community that the file does not name
Subsystem of PlantCoreMetabolism v2.0.0 (cropsinsilico/tissue-specific-FBA-models), a genome-scale metabolic model of an organism or community that the file does not name. It holds 3 reactions.

- CARBON-DIOXIDE + H2O <-> H2CO3 + H+ in the cytoplasm. RXN0-5224:NIL (EC 4.2.1.1), no gene assigned.
- CARBON-DIOXIDE + H2O <-> H2CO3 + H+ in the plastid. RXN0-5224:NIL (EC 4.2.1.1), no gene assigned.
- H2O + CARBON-DIOXIDE <-> H2CO3 + H+ in the mitochondrion. RXN0-5224:NIL (EC 4.2.1.1), no gene assigned.